Integrated stress response (ISR) signaling pathway - Alteromonas sp. Mac1
KEGG pathway ale04156
Organism: Alteromonas sp. Mac1 (Prokaryotes > Bacteria > other Gammaproteobacteria > Alteromonas)
The steps and any description are KEGG's general ones. This genome's genes are matched to them by orthology.
Class: Cellular Processes > Cell growth and death

## Genes
* AV939_12855: molecular chaperone HtpG [K04079]
* AV939_04625: tRNA-Met [K14230]
* AV939_08040: tRNA-Met [K14230]
* AV939_11205: tRNA-Met [K14230]
* AV939_11210: tRNA-Met [K14230]
* dnaK (AV939_08190): molecular chaperone DnaK [K04043]
* groEL (AV939_19110): molecular chaperone GroEL [K04077; EC 5.6.1.7]
